One subsystem of P2_C10 (Mvgnu/glyclact), a genome-scale metabolic model of an organism or community that the file does not name: 11 reactions and 8 genes.
The model file names no subsystems; reactions are grouped by the subsystem or pathway that their identifiers have in BiGG, VMH, KEGG or MetaCyc, so a group may be only a fragment of its pathway.

reaction | equation | compartment | EC | gene rule | PMID
Alcohol dehydrogenase (butanol) NADP depnedent | Butanol + NADP+ → Butanal + H+ + NADPH | cytosol | 1.1.1.-, 1.1.1.1, 1.1.1.188, 1.1.1.2, 1.1.1.21 | - | -
Butanol synthase | Butanal + H+ + NADH ⇌ 1-Butanol + NAD+ | cytosol | 1.1.1.- | JGCNIGKH_02683 | -
Butanol synthase (NADPH) | Butanal + H+ + NADPH → 1-Butanol + NADP+ | cytosol | 1.1.1.-, 1.1.1.1, 1.1.1.188, 1.1.1.2, 1.1.1.21 | - | -
3-HYDROXYBUTYRATE-DEHYDROGENASE-RXN | (R)-3-Hydroxybutanoate + NAD+ ⇌ Acetoacetate + H+ + NADH | cytosol | 1.1.1.30 | JGCNIGKH_00262 or JGCNIGKH_01787 | -
HCO3 equilibration reaction | CO2 + H2O ⇌ H+ + Bicarbonate | cytosol | 4.2.1.1 | JGCNIGKH_03214 (can also be spontaneous) | -
HMGL_2 | Hydroxymethylglutaryl CoA → Acetoacetate + Acetyl-CoA | cytosol | - | JGCNIGKH_02875 | -
AAAN | Acetaldehyde + Acetyl-CoA + H+ + NADH ⇌ S-acetoin + CoA + NAD+ | cytosol | - | - | -
Acetoin dehydrogenase | R Acetoin + NAD+ → Diacetyl + H+ + NADH | cytosol | 1.1.1.303 | JGCNIGKH_00094 or JGCNIGKH_03694 | -
ACTD_1 | Diacetyl + NADH + H+ → R Acetoin + NAD+ | cytosol | - | JGCNIGKH_03734 | -
Acetoin dehydrogenase | R Acetoin + NADP+ → Diacetyl + H+ + NADPH | cytosol | - | JGCNIGKH_03694 | -
SAOR | Diacetyl + NADH + H+ → S-acetoin + NAD+ | cytosol | - | JGCNIGKH_03734 | -

Subsystem: Butanoate metabolism